Reactions with no subsystem in Lactobacillus delbrueckii subsp. bulgaricus ATCC 11842 = JCM 1002 (part 2 of 2)
Subsystem of KBase model GCF_000056065.1, a genome-scale metabolic model of Lactobacillus delbrueckii subsp. bulgaricus ATCC 11842 = JCM 1002. It holds 230 reactions and 145 genes.

108. 4-methyl-hexanoyl-ACP:malonyl-[acyl-carrier-protein] C-acyltransferase (decarboxylating) (rxn05363_c0), EC 2.3.1.0
   Malonyl-acyl-carrierprotein- + 4-methyl-hexanoyl-ACP → CO2 + ACP + 6-methyl-3-oxo-octanoyl-ACP  (cytosol)
   Genes: LDB_RS03965 and LDB_RS03945

109. 6-methyl-3-oxo-octanoyl-ACP:NADP+ oxidoreductase (rxn05364_c0), EC 1.1.1.0
   NADPH + H+ + 6-methyl-3-oxo-octanoyl-ACP ⇌ NADP + 6-methyl-3-hydroxy-octanoyl-ACP  (cytosol)
   Genes: LDB_RS03960

110. 6-methyl-3-hydroxy-octanoyl-ACP hydro-lyase (rxn05365_c0), EC 4.2.1.0
   6-methyl-3-hydroxy-octanoyl-ACP → H2O + 6-methyl-trans-oct-2-enoyl-ACP  (cytosol)

111. 6-methyl-trans-oct-2-enoyl-ACP:NAD+ oxidoreductase (A-specific) (rxn05434_c0), EC 1.3.1.0
   NADH + H+ + 6-methyl-trans-oct-2-enoyl-ACP → NAD + 6-methyl-octanoyl-ACP  (cytosol)
   Genes: LDB_RS03995

112. 6-methyl-octanoyl-ACP:malonyl-[acyl-carrier-protein] C-acyltransferase (decarboxylating) (rxn05367_c0), EC 2.3.1.0
   Malonyl-acyl-carrierprotein- + 6-methyl-octanoyl-ACP → CO2 + ACP + 8-methyl-3-oxo-decanoyl-ACP  (cytosol)
   Genes: LDB_RS03965 and LDB_RS03945

113. 8-methyl-3-oxo-decanoyl-ACP:NADP+ oxidoreductase (rxn05368_c0), EC 1.1.1.0
   NADPH + H+ + 8-methyl-3-oxo-decanoyl-ACP ⇌ NADP + 8-methyl-3-hydroxy-decanoyl-ACP  (cytosol)
   Genes: LDB_RS03960

114. 8-methyl-3-hydroxy-decanoyl-ACP hydro-lyase (rxn05369_c0), EC 4.2.1.0
   8-methyl-3-hydroxy-decanoyl-ACP → H2O + 8-methyl-trans-dec-2-enoyl-ACP  (cytosol)

115. 8-methyl-trans-dec-2-enoyl-ACP:NAD+ oxidoreductase (A-specific) (rxn05435_c0), EC 1.3.1.0
   NADH + H+ + 8-methyl-trans-dec-2-enoyl-ACP → NAD + 8-methyl-decanoyl-ACP  (cytosol)
   Genes: LDB_RS03995

116. 8-methyl-decanoyl-ACP:malonyl-[acyl-carrier-protein] C-acyltransferase (decarboxylating) (rxn05371_c0), EC 2.3.1.0
   Malonyl-acyl-carrierprotein- + 8-methyl-decanoyl-ACP → CO2 + ACP + 10-methyl-3-oxo-dodecanoyl-ACP  (cytosol)
   Genes: LDB_RS03965 and LDB_RS03945

117. 10-methyl-3-oxo-dodecanoyl-ACP:NADP+ oxidoreductase (rxn05372_c0), EC 1.1.1.0
   NADPH + H+ + 10-methyl-3-oxo-dodecanoyl-ACP ⇌ NADP + 10-methyl-3-hydroxy-dodecanoyl-ACP  (cytosol)
   Genes: LDB_RS03960

118. 10-methyl-3-hydroxy-dodecanoyl-ACP hydro-lyase (rxn05373_c0), EC 4.2.1.0
   10-methyl-3-hydroxy-dodecanoyl-ACP → H2O + 10-methyl-trans-dodec-2-enoyl-ACP  (cytosol)

119. 10-methyl-trans-dodec-2-enoyl-ACP:NAD+ oxidoreductase (A-specific) (rxn05436_c0), EC 1.3.1.0
   NADH + H+ + 10-methyl-trans-dodec-2-enoyl-ACP → NAD + 10-methyl-dodecanoyl-ACP  (cytosol)
   Genes: LDB_RS03995

120. 10-methyl-dodecanoyl-ACP:malonyl-[acyl-carrier-protein] C-acyltransferase (decarboxylating) (rxn05375_c0), EC 2.3.1.0
   Malonyl-acyl-carrierprotein- + 10-methyl-dodecanoyl-ACP → CO2 + ACP + 12-methyl-3-oxo-tetra-decanoyl-ACP  (cytosol)
   Genes: LDB_RS03965 and LDB_RS03945

121. 12-methyl-3-oxo-tetra-decanoyl-ACP:NADP+ oxidoreductase (rxn05376_c0), EC 1.1.1.0
   NADPH + H+ + 12-methyl-3-oxo-tetra-decanoyl-ACP ⇌ NADP + 12-methyl-3-hydroxy-tetra-decanoyl-ACP  (cytosol)
   Genes: LDB_RS03960

122. 12-methyl-3-hydroxy-tetra-decanoyl-ACP hydro-lyase (rxn05377_c0), EC 4.2.1.0
   12-methyl-3-hydroxy-tetra-decanoyl-ACP → H2O + 12-methyl-trans-tetra-dec-2-enoyl-ACP  (cytosol)

123. 12-methyl-trans-tetra-dec-2-enoyl-ACP:NAD+ oxidoreductase (A-specific) (rxn05437_c0), EC 1.3.1.0
   NADH + H+ + 12-methyl-trans-tetra-dec-2-enoyl-ACP → NAD + 12-methyl-tetra-decanoyl-ACP  (cytosol)
   Genes: LDB_RS03995

124. 12-methyl-tetra-decanoyl-ACP:malonyl-[acyl-carrier-protein] C-acyltransferase (decarboxylating) (rxn05379_c0), EC 2.3.1.0
   Malonyl-acyl-carrierprotein- + 12-methyl-tetra-decanoyl-ACP → CO2 + ACP + 14-methyl-3-oxo-hexa-decanoyl-ACP  (cytosol)
   Genes: LDB_RS03965 and LDB_RS03945

125. 14-methyl-3-oxo-hexa-decanoyl-ACP:NADP+ oxidoreductase (rxn05380_c0), EC 1.1.1.0
   NADPH + H+ + 14-methyl-3-oxo-hexa-decanoyl-ACP ⇌ NADP + 14-methyl-3-hydroxy-hexa-decanoyl-ACP  (cytosol)
   Genes: LDB_RS03960

126. 14-methyl-3-hydroxy-hexa-decanoyl-ACP hydro-lyase (rxn05381_c0), EC 4.2.1.0
   14-methyl-3-hydroxy-hexa-decanoyl-ACP → H2O + 14-methyl-trans-hexa-dec-2-enoyl-ACP  (cytosol)

127. 14-methyl-trans-hexa-dec-2-enoyl-ACP:NAD+ oxidoreductase (A-specific) (rxn05438_c0), EC 1.3.1.0
   NADH + H+ + 14-methyl-trans-hexa-dec-2-enoyl-ACP → NAD + 14-methyl-hexa-decanoyl-ACP  (cytosol)
   Genes: LDB_RS03995

128. DNA replication (rxn13783_c0)
   → DNA replication  (cytosol)
   Genes: LDB_RS00025 and LDB_RS03400 and LDB_RS07125 and LDB_RS06065 and LDB_RS04340 and LDB_RS04335 and LDB_RS01980 and LDB_RS00005 and LDB_RS06500 and LDB_RS00030 and LDB_RS03665 and LDB_RS07080 and LDB_RS03705 and LDB_RS00010 and LDB_RS00040 and LDB_RS03745 and LDB_RS05310 and LDB_RS05430 and LDB_RS07050 and LDB_RS05920 and LDB_RS03710 and LDB_RS01985

129. aminopeptidase (rxn12637_c0), EC 3.4.13.18
   H2O + gly-asp-L ⇌ Glycine + L-Aspartate  (cytosol)
   Genes: LDB_RS02390 or LDB_RS06145

130. Gly-Phe aminopeptidase (rxn12846_c0), EC 3.4.11.2
   H2O + Gly-Phe ⇌ Glycine + L-Phenylalanine  (cytosol)
   Genes: LDB_RS02390 or LDB_RS06145

131. aminopeptidase (rxn12641_c0), EC 3.4.13.18
   H2O + L-alanylglycine ⇌ Glycine + L-Alanine  (cytosol)
   Genes: LDB_RS02390 or LDB_RS06145

132. Gly-Try aminopeptidase (rxn12847_c0), EC 3.4.11.2
   H2O + Gly-Tyr ⇌ Glycine + L-Tyrosine  (cytosol)
   Genes: LDB_RS02390 or LDB_RS06145

133. aminopeptidase (rxn12646_c0), EC 3.4.13.18
   H2O + Gly-Gln ⇌ Glycine + L-Glutamine  (cytosol)
   Genes: LDB_RS02390 or LDB_RS06145

134. Gly-Cys aminopeptidase (rxn12844_c0), EC 3.4.11.2
   H2O + Gly-Cys ⇌ Glycine + L-Cysteine  (cytosol)
   Genes: LDB_RS02390 or LDB_RS06145

135. methionyl aminopeptidase (rxn12634_c0)
   H2O + gly-glu-L ⇌ L-Glutamate + Glycine  (cytosol)
   Genes: LDB_RS02390 or LDB_RS06145

136. 10-Formyltetrahydrofolate:L-glutamate ligase (ADP-forming) (rxn01210_c0), EC 6.3.2.12, 6.3.2.17
   ATP + L-Glutamate + 10-Formyltetrahydrofolate → ADP + Phosphate + H+ + 10-Formyl-THF-L-glutamate  (cytosol)
   Genes: LDB_RS03180 and LDB_RS01030
   KEGG R01654

137. methionyl aminopeptidase (rxn12640_c0)
   H2O + ala-L-glu-L ⇌ L-Glutamate + L-Alanine  (cytosol)
   Genes: LDB_RS02390 or LDB_RS06145

138. 4-Hydroxy-L-glutamate:2-oxoglutarate aminotransferase (rxn02339_c0), EC 2.6.1.23
   2-Oxoglutarate + 4-Hydroxy-L-glutamate ⇌ L-Glutamate + 4-Hydroxy-2-oxoglutarate  (cytosol)
   Genes: LDB_RS03545
   KEGG R03266

139. methionyl aminopeptidase (rxn12644_c0)
   H2O + ala-L-Thr-L ⇌ L-Alanine + L-Threonine  (cytosol)
   Genes: LDB_RS02390 or LDB_RS06145

140. aminopeptidase (rxn12639_c0), EC 3.4.13.18
   H2O + Ala-Gln ⇌ L-Alanine + L-Glutamine  (cytosol)
   Genes: LDB_RS02390 or LDB_RS06145

141. aminopeptidase (rxn12633_c0), EC 3.4.13.18
   H2O + ala-L-asp-L ⇌ L-Alanine + L-Aspartate  (cytosol)
   Genes: LDB_RS02390 or LDB_RS06145

142. aminopeptidase (rxn12642_c0), EC 3.4.13.18
   H2O + Ala-His ⇌ L-Alanine + L-Histidine  (cytosol)
   Genes: LDB_RS02390 or LDB_RS06145

143. methionyl aminopeptidase (rxn12636_c0)
   H2O + H+ + met-L-ala-L ⇌ L-Alanine + L-Methionine  (cytosol)
   Genes: LDB_RS02390 or LDB_RS06145

144. aminopeptidase (rxn12635_c0), EC 3.4.13.18
   H2O + Gly-Met ⇌ Glycine + L-Methionine  (cytosol)
   Genes: LDB_RS02390 or LDB_RS06145

145. Gly-Leu aminopeptidase (rxn12845_c0), EC 3.4.11.2
   H2O + Gly-Leu ⇌ Glycine + L-Leucine  (cytosol)
   Genes: LDB_RS02390 or LDB_RS06145

146. methionyl aminopeptidase (rxn12645_c0)
   H2O + gly-asn-L ⇌ Glycine + L-Asparagine  (cytosol)
   Genes: LDB_RS02390 or LDB_RS06145

147. para-aminobenzoate synthetase component II (rxn11258_c0)
   L-Glutamine + Chorismate → Pyruvate + L-Glutamate + H+ + ABEE  (cytosol)

148. NAD kinase (dTTP) (rxn10060_c0), EC 2.7.1.23
   NAD + TTP ⇌ NADP + H+ + dTDP  (cytosol)
   Genes: LDB_RS02510

149. methionyl aminopeptidase (rxn12638_c0)
   H2O + gly-pro-L → Glycine + L-Proline  (cytosol)
   Genes: LDB_RS02390 or LDB_RS06145

150. NCAIR synthetase and NCAIR mutase (rxn05229_c0)
   ATP + H2CO3 + AIR → ADP + Phosphate + H+ + 5'-Phosphoribosyl-4-carboxy-5-aminoimidazole  (cytosol)
   Genes: LDB_RS06230 and LDB_RS06225

151. 14-methyl-trans-pentadec-2-enoyl-ACP:NAD+ oxidoreductase (A-specific) (rxn05450_c0), EC 1.3.1.0
   NADH + H+ + 14-methyl-trans-pentadec-2-enoyl-ACP → NAD + 14-methyl-pentadecanoyl-ACP  (cytosol)
   Genes: LDB_RS03995

152. Acetyl-CoA:carbon-dioxide ligase (ADP-forming) (rxn06673_c0), EC 6.4.1.2
   Acetyl-CoA + Carboxybiotin-carboxyl-carrier protein → Malonyl-CoA + Holo-[carboxylase]  (cytosol)
   Genes: LDB_RS03985 and LDB_RS03990
   KEGG R04386

153. 10-methyl-trans-undec-2-enoyl-ACP:NAD+ oxidoreductase (A-specific) (rxn05448_c0), EC 1.3.1.0
   NADH + H+ + 10-methyl-trans-undec-2-enoyl-ACP → NAD + 10-methyl-undecanoyl-ACP  (cytosol)
   Genes: LDB_RS03995

154. 10-methyl-undecanoyl-ACP:malonyl-[acyl-carrier-protein] C-acyltransferase (decarboxylating) (rxn05425_c0), EC 2.3.1.0
   Malonyl-acyl-carrierprotein- + 10-methyl-undecanoyl-ACP → CO2 + ACP + 12-methyl-3-oxo-tridecanoyl-ACP  (cytosol)
   Genes: LDB_RS03965 and LDB_RS03945

155. 12-methyl-3-oxo-tridecanoyl-ACP:NADP+ oxidoreductase (rxn05426_c0), EC 1.1.1.0
   NADPH + H+ + 12-methyl-3-oxo-tridecanoyl-ACP ⇌ NADP + 12-methyl-3-hydroxy-tridecanoyl-ACP  (cytosol)
   Genes: LDB_RS03960

156. 6-methyl-trans-hept-2-enoyl-ACP:NAD+ oxidoreductase (A-specific) (rxn05446_c0), EC 1.3.1.0
   NADH + H+ + 6-methyl-trans-hept-2-enoyl-ACP → NAD + 6-methyl-heptanoyl-ACP  (cytosol)
   Genes: LDB_RS03995

157. 6-methyl-heptanoyl-ACP:malonyl-[acyl-carrier-protein] C-acyltransferase (decarboxylating) (rxn05417_c0), EC 2.3.1.0
   Malonyl-acyl-carrierprotein- + 6-methyl-heptanoyl-ACP → CO2 + ACP + 8-methyl-3-oxo-nonanoyl-ACP  (cytosol)
   Genes: LDB_RS03965 and LDB_RS03945

158. 8-methyl-3-oxo-nonanoyl-ACP:NADP+ oxidoreductase (rxn05418_c0), EC 1.1.1.0
   NADPH + H+ + 8-methyl-3-oxo-nonanoyl-ACP ⇌ NADP + 8-methyl-3-hydroxy-nonanoyl-ACP  (cytosol)
   Genes: LDB_RS03960

159. guanylate kinase (GMP:dATP) (rxn09562_c0)
   H+ + dATP + GMP ⇌ GDP + dADP  (cytosol)
   Genes: LDB_RS06075 and LDB_RS08800

160. RNA transcription (rxn13784_c0)
   → RNA transcription  (cytosol)
   Genes: LDB_RS00545 and LDB_RS05465 and LDB_RS05300 and LDB_RS09690 and LDB_RS01640 and LDB_RS05710 and LDB_RS01645 and LDB_RS01795 and LDB_RS00550 and LDB_RS05305 and LDB_RS05925 and LDB_RS05875

161. aminopeptidase (rxn12643_c0), EC 3.4.13.18
   H2O + Ala-Leu → L-Alanine + L-Leucine  (cytosol)
   Genes: LDB_RS02390 or LDB_RS06145

162. isotetradecanoyl-lipoteichoic acid synthesis (n=24), linked, unsubstituted (rxn10294_c0), EC 2.7.8.12
   24 CDPglycerol + Diglucosyl-1,2 diisotetradecanoylglycerol ⇌ 24 CMP + 24 H+ + Isotetradecanoyllipoteichoic acid (n=24), linked, unsubstituted  (cytosol)
   Genes: LDB_RS01910

163. isotetradecanoyl-lipoteichoic acid synthesis (n=24), unlinked, D-alanine substituted (rxn10321_c0)
   24 ATP + 24 D-Alanine + Isotetradecanoyllipoteichoic acid (n=24), linked, unsubstituted → 24 PPi + 24 AMP + 48 H+ + Isotetradecanoyllipoteichoic acid (n=24), linked, D-alanine substituted  (cytosol)
   Genes: LDB_RS09355

164. isotetradecanoyl-lipoteichoic acid synthesis (n=24), linked, glucose substituted (rxn10303_c0), EC 2.4.1.52
   24 UDP-glucose + Isotetradecanoyllipoteichoic acid (n=24), linked, unsubstituted ⇌ 24 UDP + Isotetradecanoyllipoteichoic acid (n=24), linked, glucose substituted  (cytosol)
   Genes: LDB_RS01925

165. isotetradecanoyl-lipoteichoic acid synthesis (n=24), linked, N-acetylglucosamine substituted (rxn10312_c0), EC 2.7.8.-
   24 UDP-N-acetylglucosamine + Isotetradecanoyllipoteichoic acid (n=24), linked, unsubstituted ⇌ 24 UDP + Isotetradecanoyllipoteichoic acid (n=24), linked, N-acetyl-D-glucosamine  (cytosol)
   Genes: LDB_RS02600

166. Protein biosynthesis (rxn13782_c0)
   → Protein biosynthesis  (cytosol)
   Genes: LDB_RS01550 and LDB_RS00035 and LDB_RS01750 and LDB_RS05760 and LDB_RS03410 and LDB_RS00045 and LDB_RS04395 and LDB_RS01705 and LDB_RS01830 and LDB_RS03900 and LDB_RS01425 and LDB_RS01070 and LDB_RS01825 and LDB_RS01755 and LDB_RS01495 and LDB_RS00055 and LDB_RS06755 and LDB_RS06395 and LDB_RS07210 and LDB_RS06940 and LDB_RS06060 and LDB_RS01745 and LDB_RS01785 and LDB_RS05855 and LDB_RS07165 and LDB_RS05885 and LDB_RS01580 and LDB_RS03285 and LDB_RS03150 and LDB_RS01405 and LDB_RS01800 and LDB_RS02000 and LDB_RS01725 and LDB_RS01700 and LDB_RS06155 and LDB_RS01765 and LDB_RS01675 and LDB_RS03405 and LDB_RS01695 and LDB_RS01790 and LDB_RS07190 and LDB_RS01690 and LDB_RS01735 and LDB_RS01710 and LDB_RS07260 and LDB_RS06460 and LDB_RS06390 and LDB_RS08165 and LDB_RS01730 and LDB_RS01760 and LDB_RS01740 and LDB_RS06465 and LDB_RS02005 and LDB_RS07160 and LDB_RS03555 and LDB_RS03175 and LDB_RS05320 and LDB_RS01670 and LDB_RS06150 and LDB_RS01720 and LDB_RS01685 and LDB_RS01995 and LDB_RS05130 and LDB_RS07285 and LDB_RS05315 and LDB_RS01680 and LDB_RS01655 and LDB_RS03905 and LDB_RS01660 and LDB_RS06495 and LDB_RS01715

167. ATP:D-fructose 6-phosphotransferase (rxn00547_c0), EC 2.7.1.1, 2.7.1.4
   ATP + D-Fructose ⇌ ADP + H+ + D-fructose-6-phosphate  (cytosol)
   Genes: LDB_RS00235
   KEGG R00760

168. D-mannose-6-phosphate aldose-ketose-isomerase (rxn00559_c0), EC 5.3.1.8
   D-mannose-6-phosphate ⇌ D-fructose-6-phosphate  (cytosol)
   Genes: LDB_RS00230
   KEGG R00772

169. D-glucose-6-phosphate aldose-ketose-isomerase (rxn00558_c0), EC 5.3.1.9
   D-glucose-6-phosphate ⇌ D-fructose-6-phosphate  (cytosol)
   Genes: LDB_RS03005
   KEGG R00771

170. 3-Oxooctodecanoyl-ACP:malonyl-[acyl-carrier-protein] C-acyltransferase (decarboxylating) (rxn05460_c0), EC 2.3.1.0
   hexadecanoyl-acp + Malonyl-acyl-carrierprotein- → CO2 + ACP + 3-Oxooctodecanoyl-ACP  (cytosol)
   Genes: LDB_RS03965 and LDB_RS03945

171. 3-Hydroxyoctodecanoyl-ACP:NADP+ oxidoreductase (rxn05461_c0), EC 1.1.1.0
   NADPH + H+ + 3-Oxooctodecanoyl-ACP ⇌ NADP + 3-Hydroxyoctodecanoyl-ACP  (cytosol)
   Genes: LDB_RS03960

172. rxn04132 (rxn04132_c0)
   H2O + 5-Hydroxyisourate → CO2 + H+ + (R)-Allantoin  (cytosol)
   KEGG R06063

173. anteisopentadecanoyl-lipoteichoic acid synthesis (n=24), linked, unsubstituted (rxn10296_c0), EC 2.7.8.12
   24 CDPglycerol + Diglucosyl-1,2 dianteisopentadecanoylglycerol ⇌ 24 CMP + 24 H+ + Anteisopentadecanoyllipoteichoic acid (n=24), linked, unsubstituted  (cytosol)
   Genes: LDB_RS01910

174. anteisopentadecanoyl-lipoteichoic acid synthesis (n=24), linked, N-acetylglucosamine substituted (rxn10314_c0), EC 2.7.8.-
   24 UDP-N-acetylglucosamine + Anteisopentadecanoyllipoteichoic acid (n=24), linked, unsubstituted ⇌ 24 UDP + Anteisopentadecanoyllipoteichoic acid (n=24), linked, N-acetyl-D-glucosamine  (cytosol)
   Genes: LDB_RS02600

175. anteisopentadecanoyl-lipoteichoic acid synthesis (n=24), linked, glucose substituted (rxn10305_c0), EC 2.4.1.52
   24 UDP-glucose + Anteisopentadecanoyllipoteichoic acid (n=24), linked, unsubstituted ⇌ 24 UDP + Anteisopentadecanoyllipoteichoic acid (n=24), linked, glucose substituted  (cytosol)
   Genes: LDB_RS01925

176. anteisopentadecanoyl-lipoteichoic acid synthesis (n=24), unlinked, D-alanine substituted (rxn10323_c0)
   24 ATP + 24 D-Alanine + Anteisopentadecanoyllipoteichoic acid (n=24), linked, unsubstituted → 24 PPi + 24 AMP + 47 H+ + Anteisopentadecanoyllipoteichoic acid (n=24), linked, D-alanine substituted  (cytosol)
   Genes: LDB_RS09355

177. 4-methyl-trans-pent-2-enoyl-ACP:NAD+ oxidoreductase (A-specific) (rxn05445_c0), EC 1.3.1.0
   NADH + H+ + 4-methyl-trans-pent-2-enoyl-ACP → NAD + 4-methyl-pentanoyl-ACP  (cytosol)
   Genes: LDB_RS03995

178. 4-methyl-pentanoyl-ACP:malonyl-[acyl-carrier-protein] C-acyltransferase (decarboxylating) (rxn05413_c0), EC 2.3.1.0
   Malonyl-acyl-carrierprotein- + 4-methyl-pentanoyl-ACP → CO2 + ACP + 6-methyl-3-oxo-heptanoyl-ACP  (cytosol)
   Genes: LDB_RS03965 and LDB_RS03945

179. 6-methyl-3-oxo-heptanoyl-ACP:NADP+ oxidoreductase (rxn05414_c0), EC 1.1.1.0
   NADPH + H+ + 6-methyl-3-oxo-heptanoyl-ACP ⇌ NADP + 6-methyl-3-hydroxy-heptanoyl-ACP  (cytosol)
   Genes: LDB_RS03960

180. 12-methyl-trans-tridec-2-enoyl-ACP:NAD+ oxidoreductase (A-specific) (rxn05449_c0), EC 1.3.1.0
   NADH + H+ + 12-methyl-trans-tridec-2-enoyl-ACP → NAD + 12-methyl-tridecanoyl-ACP  (cytosol)
   Genes: LDB_RS03995

181. 12-methyl-tridecanoyl-ACP:malonyl-[acyl-carrier-protein] C-acyltransferase (decarboxylating) (rxn05429_c0), EC 2.3.1.0
   Malonyl-acyl-carrierprotein- + 12-methyl-tridecanoyl-ACP → CO2 + ACP + 14-methyl-3-oxo-pentadecanoyl-ACP  (cytosol)
   Genes: LDB_RS03965 and LDB_RS03945

182. 14-methyl-3-oxo-pentadecanoyl-ACP:NADP+ oxidoreductase (rxn05430_c0), EC 1.1.1.0
   NADPH + H+ + 14-methyl-3-oxo-pentadecanoyl-ACP ⇌ NADP + 14-methyl-3-hydroxy-pentadecanoyl-ACP  (cytosol)
   Genes: LDB_RS03960

183. glycerol-3-phosphate: acyl-coa acyltransferase (16:0) (rxn10202_c0), EC 2.3.1.15
   H+ + Glycerol-3-phosphate + Palmitoyl-CoA → CoA + 1-hexadecanoyl-sn-glycerol 3-phosphate  (cytosol)
   Genes: LDB_RS05965 and LDB_RS04330

184. palmitoyl-1-acylglycerol-3-phosphate O-acyltransferase (rxn10211_c0), EC 2.3.1.51
   Palmitoyl-CoA + 1-hexadecanoyl-sn-glycerol 3-phosphate → CoA + 1,2-dihexadecanoyl-sn-glycerol 3-phosphate  (cytosol)
   Genes: LDB_RS05770

185. isopentadecanoyl-lipoteichoic acid synthesis (n=24), linked, unsubstituted (rxn10295_c0), EC 2.7.8.12
   24 CDPglycerol + Diglucosyl-1,2 diisopentadecanoylglycerol ⇌ 24 CMP + 24 H+ + Isopentadecanoyllipoteichoic acid (n=24), linked, unsubstituted  (cytosol)
   Genes: LDB_RS01910

186. isopentadecanoyl-lipoteichoic acid synthesis (n=24), linked, glucose substituted (rxn10304_c0), EC 2.4.1.52
   24 UDP-glucose + Isopentadecanoyllipoteichoic acid (n=24), linked, unsubstituted ⇌ 24 UDP + Isopentadecanoyllipoteichoic acid (n=24), linked, glucose substituted  (cytosol)
   Genes: LDB_RS01925

187. isopentadecanoyl-lipoteichoic acid synthesis (n=24), unlinked, D-alanine substituted (rxn10322_c0)
   24 ATP + 24 D-Alanine + Isopentadecanoyllipoteichoic acid (n=24), linked, unsubstituted → 24 PPi + 24 AMP + 48 H+ + Isopentadecanoyllipoteichoic acid (n=24), linked, D-alanine substituted  (cytosol)
   Genes: LDB_RS09355

188. isopentadecanoyl-lipoteichoic acid synthesis (n=24), linked, N-acetylglucosamine substituted (rxn10313_c0), EC 2.7.8.-
   24 UDP-N-acetylglucosamine + Isopentadecanoyllipoteichoic acid (n=24), linked, unsubstituted ⇌ 24 UDP + Isopentadecanoyllipoteichoic acid (n=24), linked, N-acetyl-D-glucosamine  (cytosol)
   Genes: LDB_RS02600

189. Dihydrolipoamide:NAD+ oxidoreductase (rxn01241_c0), EC 1.8.1.4
   NAD + Dihydrolipoamide ⇌ NADH + H+ + Lipoamide  (cytosol)
   Genes: LDB_RS03340
   KEGG R01698

190. 6-phospho-beta-D-glucosyl-(1->4)-D-glucose 6-phosphoglucohydrolase (rxn00608_c0), EC 3.2.1.86
   H2O + cellobiose 6-phoshate → D-Glucose + D-glucose-6-phosphate  (cytosol)
   Genes: LDB_RS05295
   KEGG R00839

191. 8-methyl-trans-non-2-enoyl-ACP:NAD+ oxidoreductase (A-specific) (rxn05447_c0), EC 1.3.1.0
   NADH + H+ + 8-methyl-trans-non-2-enoyl-ACP → NAD + 8-methyl-nonanoyl-ACP  (cytosol)
   Genes: LDB_RS03995

192. 8-methyl-nonanoyl-ACP:malonyl-[acyl-carrier-protein] C-acyltransferase (decarboxylating) (rxn05421_c0), EC 2.3.1.0
   Malonyl-acyl-carrierprotein- + 8-methyl-nonanoyl-ACP → CO2 + ACP + 10-methyl-3-oxo-undecanoyl-ACP  (cytosol)
   Genes: LDB_RS03965 and LDB_RS03945

193. 10-methyl-3-oxo-undecanoyl-ACP:NADP+ oxidoreductase (rxn05422_c0), EC 1.1.1.0
   NADPH + H+ + 10-methyl-3-oxo-undecanoyl-ACP ⇌ NADP + 10-methyl-3-hydroxy-undecanoyl-ACP  (cytosol)
   Genes: LDB_RS03960

194. myristoyl-lipoteichoic acid synthesis (n=24), linked, unsubstituted (rxn10290_c0), EC 2.7.8.12
   24 CDPglycerol + Diglucosyl-1,2 dimyristoylglycerol ⇌ 24 CMP + 24 H+ + Myristoyllipoteichoic acid (n=24), linked, unsubstituted  (cytosol)
   Genes: LDB_RS01910

195. myristoyl-lipoteichoic acid synthesis (n=24), unlinked, D-alanine substituted (rxn10317_c0)
   24 ATP + 24 D-Alanine + Myristoyllipoteichoic acid (n=24), linked, unsubstituted → 24 PPi + 24 AMP + 50 H+ + Myristoyllipoteichoic acid (n=24), linked, D-alanine substituted  (cytosol)
   Genes: LDB_RS09355

196. myristoyl-lipoteichoic acid synthesis (n=24), linked, glucose substituted (rxn10299_c0), EC 2.4.1.52
   24 UDP-glucose + Myristoyllipoteichoic acid (n=24), linked, unsubstituted ⇌ 24 UDP + Myristoyllipoteichoic acid (n=24), linked, glucose substituted  (cytosol)
   Genes: LDB_RS01925

197. myristoyl-lipoteichoic acid synthesis (n=24), linked, N-acetylglucosamine substituted (rxn10308_c0), EC 2.7.8.-
   24 UDP-N-acetylglucosamine + Myristoyllipoteichoic acid (n=24), linked, unsubstituted ⇌ 24 UDP + Myristoyllipoteichoic acid (n=24), linked, N-acetyl-D-glucosamine  (cytosol)
   Genes: LDB_RS02600

198. CDP-glycerol:poly(glycerophosphate) glycerophosphotransferase (rxn10192_c0), EC 2.7.8.12
   45 CDPglycerol + N-Acetyl-beta-D-mannosaminyl-1,4-N-acetyl-D- glucosaminyldiphosphoundecaprenol ⇌ 45 CMP + 45 H+ + Prenol-45n teichoic acid  (cytosol)
   Genes: LDB_RS01910

199. Poly(glycerol-phosphate) alpha-glucosyltransferase (rxn10193_c0), EC 2.4.1.52
   45 UDP-glucose + Prenol-45n teichoic acid ⇌ 45 UDP + Prenol-45n teichoic acid-glucose substituted  (cytosol)
   Genes: LDB_RS01925

200. D-alanine-poly(phosphoribitol) ligase (rxn10191_c0), EC 6.1.1.13
   45 ATP + 45 D-Alanine + Prenol-45n teichoic acid → 45 PPi + 45 AMP + 90 H+ + Prenol-45n teichoic acid-alanine substituted  (cytosol)
   Genes: LDB_RS09360 and LDB_RS09365 and LDB_RS09355 and LDB_RS09370

201. rxn04133 (rxn04133_c0)
   H2O + 5-Hydroxyisourate → CO2 + H+ + Allantoin  (cytosol)
   KEGG R06064

202. palmitoyl-lipoteichoic acid synthesis (n=24), linked, unsubstituted (rxn10289_c0), EC 2.7.8.12
   24 CDPglycerol + Diglucosyl-1,2 dipalmitoylglycerol ⇌ 24 CMP + 24 H+ + Palmitoyllipoteichoic acid (n=24), linked, unsubstituted  (cytosol)
   Genes: LDB_RS01910

203. palmitoyl-lipoteichoic acid synthesis (n=24), linked, glucose substituted (rxn10298_c0), EC 2.4.1.52
   24 UDP-glucose + Palmitoyllipoteichoic acid (n=24), linked, unsubstituted ⇌ 24 UDP + Palmitoyllipoteichoic acid (n=24), linked, glucose substituted  (cytosol)
   Genes: LDB_RS01925

204. palmitoyl-lipoteichoic acid synthesis (n=24), linked, N-acetylglucosamine substituted (rxn10307_c0), EC 2.7.8.-
   24 UDP-N-acetylglucosamine + Palmitoyllipoteichoic acid (n=24), linked, unsubstituted ⇌ 24 UDP + Palmitoyllipoteichoic acid (n=24), linked, N-acetyl-D-glucosamine  (cytosol)
   Genes: LDB_RS02600

205. palmitoyl-lipoteichoic acid synthesis (n=24), unlinked, D-alanine substituted (rxn10316_c0)
   24 ATP + 24 D-Alanine + Palmitoyllipoteichoic acid (n=24), linked, unsubstituted → 24 PPi + 24 AMP + 48 H+ + Palmitoyllipoteichoic acid (n=24), linked, D-alanine substituted  (cytosol)
   Genes: LDB_RS09355

206. trans-Octodec-2-enoyl-ACP:NAD+ oxidoreductase (A-specific) (rxn05464_c0), EC 1.3.1.0
   NADH + H+ + trans-Octodec-2-enoyl-ACP → NAD + Octodecanoyl-ACP  (cytosol)
   Genes: LDB_RS03995

207. Nitrogen:(NAD) oxidoreductase (N2O-forming) (rxn11937_c0), EC 1.7.99.6
   H2O + NAD + N2 → NADH + H+ + Nitrous oxide  (cytosol)

208. rxn00050 (rxn00050_c0), EC 1.14.13.-
   2 Hydantoin-propionate → O2 + 2 H+ + 2 4-Imidazolone-5-propanoate  (cytosol)

209. 2-octaprenylphenol hydroxylase (rxn12225_c0)
   O2 + 2 2-Octaprenylphenol → 2 2-Octaprenyl-6-hydroxyphenol  (cytosol)

210. L-serine:NAD+ oxidoreductase (deaminating) (rxn00419_c0), EC 1.4.1.7
   NADH + NH3 + H+ + Hydroxypyruvate → H2O + NAD + L-Serine  (cytosol)
   KEGG R00581

211. 5-methyltetrahydropteroyltri-l-glutamate synthesis (rxn12215_c0)
   NADH + L-Serine + H+ + Tetrahydropteroyltri-L-glutamate → H2O + NAD + Glycine + 5-Methyltetrahydropteroyltri-L-glutamate  (cytosol)

212. stearoyl-UDP-glucosyltransferase (monoglucosyl) (rxn10282_c0)
   UDP-glucose + 1,2-Diacyl-sn-glycerol dioctadecanoyl → UDP + Monoglucosyl-1,2 distearoylglycerol  (cytosol)

213. stearoyl-UDP-glucosyltransferase (diglucosyl) (rxn10273_c0)
   UDP-glucose + Monoglucosyl-1,2 distearoylglycerol → UDP + Diglucosyl-1,2 distearoylglycerol  (cytosol)

214. stearoyl-lipoteichoic acid synthesis (n=24), linked, unsubstituted (rxn10291_c0), EC 2.7.8.12
   24 CDPglycerol + Diglucosyl-1,2 distearoylglycerol ⇌ 24 CMP + 24 H+ + Stearoyllipoteichoic acid (n=24), linked, unsubstituted  (cytosol)
   Genes: LDB_RS01910

215. stearoyl-lipoteichoic acid synthesis (n=24), linked, N-acetylglucosamine substituted (rxn10309_c0), EC 2.7.8.-
   24 UDP-N-acetylglucosamine + Stearoyllipoteichoic acid (n=24), linked, unsubstituted ⇌ 24 UDP + Stearoyllipoteichoic acid (n=24), linked, N-acetyl-D-glucosamine  (cytosol)
   Genes: LDB_RS02600

216. stearoyl-lipoteichoic acid synthesis (n=24), linked, glucose substituted (rxn10300_c0), EC 2.4.1.52
   24 UDP-glucose + Stearoyllipoteichoic acid (n=24), linked, unsubstituted ⇌ 24 UDP + Stearoyllipoteichoic acid (n=24), linked, glucose substituted  (cytosol)
   Genes: LDB_RS01925

217. stearoyl-lipoteichoic acid synthesis (n=24), unlinked, D-alanine substituted (rxn10318_c0)
   24 ATP + 24 D-Alanine + Stearoyllipoteichoic acid (n=24), linked, unsubstituted → 24 PPi + 24 AMP + 48 H+ + Stearoyllipoteichoic acid (n=24), linked, D-alanine substituted  (cytosol)
   Genes: LDB_RS09355

218. menaquinone biosynthesis protein-related (rxn04675_c0), EC 2.5.1.64, 4.1.1.71, 4.1.3.-
   2-Oxoglutarate + H+ + Isochorismate → CO2 + Pyruvate + SHCHC  (cytosol)

219. 4-hydroxy-benzyl-alcohol dehydrogenase (rxn12239_c0)
   NAD + 4-Hydroxy-benzylalcohol → NADH + H+ + p-Hydroxybenzaldehyde  (cytosol)

220. TECA4S (rxn10197_c0)
   H2O + 30 UDP-glucose + 30 UDP-N-acetyl-D-galactosamine → 30 UDP + 30 H+ + 30 UMP + tcam  (cytosol)

221. rxn12008 (rxn12008_c0), EC 2.5.1.-
   Isopentenyldiphosphate + all-trans-Heptaprenyl diphosphate → PPi + H+ + Farnesylfarnesylgeraniol  (cytosol)
   KEGG R05611

222. L-Arginine,NADPH:oxygen oxidoreductase (nitric-oxide-forming) (rxn00399_c0), EC 1.14.13.39
   2 H2O + NADP + H+ + 2 Citrulline + 2 NO → NADPH + 3 O2 + 2 L-Arginine  (cytosol)

223. 2-amino-4-ketopentanoate thiolase (rxn14242_c0), EC 2.3.1.-
   Acetyl-CoA + D-Alanine → CoA + 2-Amino-4-oxopentanoate  (cytosol)
   KEGG R00399

224. alpha-D-Glucose-1-phosphate:alpha-D-glucose-1-phosphate 4-alpha-D-glucosyltransferase (dephosphorylating) (rxn00703_c0), EC 2.4.1.139
   2 Phosphate + Maltose → H2O + 2 Glucose-1-phosphate  (cytosol)
   KEGG R06061

225. 2-octaprenyl-6-methoxyphenol hydroxylase (rxn12224_c0)
   O2 + 2-Octaprenyl-6-methoxyphenol → H2O + 2-Octaprenyl-6-methoxy-1,4-benzoquinone  (cytosol)

226. (S)-2-methylbutanoyl-CoA:oxygen 2,3-oxidoreductase (rxn02268_c0), EC 1.3.99.2
   2 H2O + 2 Tiglyl-CoA → O2 + 2 2-Methylbutyryl-CoA  (cytosol)

227. peptide-methionine:thioredoxin-disulfide S-oxidoreductase (rxn07438_c0), EC 1.8.4.12
   H2O + trdox + Peptide-L-methionine ⇌ trdrd + Peptide-L-methionine (R)-S-oxide  (cytosol)
   Genes: LDB_RS08575
   KEGG R07607

228. hydrogen peroxide reductase (thioredoxin) (rxn09296_c0), EC 1.11.1.-
   H2O2 + trdrd → 2 H2O + trdox  (cytosol)
   Genes: LDB_RS06915

229. S-Adenosyl-L-methionine hydrolase (rxn00125_c0), EC 3.3.1.2
   H+ + 5-Methylthioadenosine + L-Homoserine → H2O + S-Adenosyl-L-methionine  (cytosol)
   KEGG R00175

230. Spermidine synthase (rxn13085_c0)
   S-Adenosyl-L-methionine + Putrescine → CO2 + 5-Methylthioadenosine + Spermidine  (cytosol)